One subsystem of Path2Models BMID000000140412, a genome-scale metabolic model of Escherichia coli O7:K1 (strain IAI39 / ExPEC): 3 reactions and 3 genes.
The model assigns no subsystems; reactions are grouped by the KEGG pathway of their KEGG reaction, so a group may be only a fragment of its pathway. Arrows are two-way because the pipeline did not curate directions.

1. retinol:NAD+ oxidoreductase, EC 1.1.1.1, 1.1.1.105
   H(+) + NADH(2-) + retinal ⇌ all-trans-retinol + NAD(+)  (intracellular)
   Genes: ECIAI39_0322 or ECIAI39_1742
   KEGG R02124

2. retinol: NADP+ oxidoreductase, EC 1.1.1.-, 1.1.1.105, 1.1.1.300
   H(+) + retinal + NADPH ⇌ all-trans-retinol + NADP(+)  (intracellular)
   Genes: ECIAI39_0322 or ECIAI39_1742
   KEGG R08379

3. retinyl-palmitate palmitohydrolase, EC 3.1.1.-, 3.1.1.1, 3.1.1.13, 3.1.1.21, 3.1.1.3, 3.1.1.64
   H2O + all-trans-retinyl palmitate ⇌ H(+) + palmitate + all-trans-retinol  (intracellular)
   Genes: MetaCyc_GJ8I_4040_MONOMER
   KEGG R02368

Genes: ECIAI39_0322, ECIAI39_1742, MetaCyc_GJ8I_4040_MONOMER

Subsystem: Retinol metabolism